# Microbial metabolism in diverse environments - Idiomarina sp. OT37-5b (part 1 of 2)
KEGG pathway idt01120
Organism: Idiomarina sp. OT37-5b (Prokaryotes > Bacteria > other Gammaproteobacteria > Idiomarina)
Genes are placed on KEGG's reference pathway by orthology. The organism may not use every step.
Only part of this genome's gene assignments is listed here.
Class: Pathway map

Methylcitrate cycle (module M00982, complete in this genome):
1. Oxaloacetate + Propanoyl-CoA <=> 2-Methylcitrate. 2-Methylcitrate + CoA <=> Propanoyl-CoA + Oxaloacetate + H2O (R00931, EC 2.3.3.5). Catalysed by 2-methylcitrate synthase: C5610_07095.
2. 2-Methylcitrate <=> 2-Methyl-trans-aconitate. 2-Methylcitrate <=> 2-Methyl-trans-aconitate + H2O (R11263, EC 4.2.1.117). Catalysed by 2-methylcitrate dehydratase (2-methyl-trans-aconitate forming): C5610_07090.
3. 2-Methyl-trans-aconitate <=> (Z)-But-2-ene-1,2,3-tricarboxylate (R11264, EC 5.3.3.-). Catalysed by 2-methylaconitate isomerase: prpF (C5610_07085).
- Alternative to steps 2-3: 2-Methylcitrate <=> (Z)-But-2-ene-1,2,3-tricarboxylate. 2-Methylcitrate <=> (Z)-But-2-ene-1,2,3-tricarboxylate + H2O (R04424, EC 4.2.1.79). Catalysed by 2-methylcitrate dehydratase: prpD (C5610_06400).
4. (Z)-But-2-ene-1,2,3-tricarboxylate <=> (2S,3R)-3-Hydroxybutane-1,2,3-tricarboxylate. (2S,3R)-3-Hydroxybutane-1,2,3-tricarboxylate <=> (Z)-But-2-ene-1,2,3-tricarboxylate + H2O (R04425, EC 4.2.1.99). Catalysed by aconitate hydratase 2 / 2-methylisocitrate dehydratase: acnB (C5610_01905); aconitate hydratase A / 2-methylisocitrate dehydratase: acnA (C5610_07650).
5. (2S,3R)-3-Hydroxybutane-1,2,3-tricarboxylate <=> Succinate. (2S,3R)-3-Hydroxybutane-1,2,3-tricarboxylate <=> Pyruvate + Succinate (R00409, EC 4.1.3.30). Catalysed by isocitrate/methylisocitrate lyase: C5610_10615; methylisocitrate lyase: C5610_07100.
6. Succinate <=> Fumarate. Quinone + Succinate <=> Hydroquinone + Fumarate (R02164, EC 1.3.5.1). Catalysed by succinate dehydrogenase flavoprotein subunit: C5610_07515; succinate dehydrogenase iron-sulfur subunit: sdhB (C5610_07510); succinate dehydrogenase cytochrome b subunit: sdhC (C5610_07525); succinate dehydrogenase membrane anchor subunit: sdhD (C5610_07520).
7. Fumarate <=> (S)-Malate. (S)-Malate <=> Fumarate + H2O (R01082, EC 4.2.1.2). Catalysed by fumarate hydratase, class I: C5610_08455; fumarate hydratase, class II: aspA (C5610_04215).
8. (S)-Malate <=> Oxaloacetate. (S)-Malate + NAD+ <=> Oxaloacetate + NADH + H+ (R00342, EC 1.1.1.37). Catalysed by malate dehydrogenase: C5610_01940.

Entner-Doudoroff pathway, glucose-6P => glyceraldehyde-3P + pyruvate (module M00008, complete in this genome):
1. beta-D-Glucose 6-phosphate <=> D-Glucono-1,5-lactone 6-phosphate. beta-D-Glucose 6-phosphate + NADP+ <=> D-Glucono-1,5-lactone 6-phosphate + NADPH + H+ (R02736, EC 1.1.1.363, 1.1.1.49). Catalysed by glucose-6-phosphate 1-dehydrogenase: zwf (C5610_06990).
2. D-Glucono-1,5-lactone 6-phosphate <=> 6-Phospho-D-gluconate. D-Glucono-1,5-lactone 6-phosphate + H2O <=> 6-Phospho-D-gluconate (R02035, EC 3.1.1.31). Catalysed by 6-phosphogluconolactonase: pgl (C5610_06985).
3. 6-Phospho-D-gluconate <=> 2-Dehydro-3-deoxy-6-phospho-D-gluconate. 6-Phospho-D-gluconate <=> 2-Dehydro-3-deoxy-6-phospho-D-gluconate + H2O (R02036, EC 4.2.1.12). Catalysed by phosphogluconate dehydratase: C5610_06980.
4. 2-Dehydro-3-deoxy-6-phospho-D-gluconate <=> D-Glyceraldehyde 3-phosphate + Pyruvate (R05605, EC 4.1.2.14). Catalysed by 2-dehydro-3-deoxyphosphogluconate aldolase / (4S)-4-hydroxy-2-oxoglutarate aldolase: C5610_06970.

Reductive pentose phosphate cycle (Calvin cycle) (module M00165, partly present):
1. CO2 + D-Ribulose 1,5-bisphosphate <=> 3-Phospho-D-glycerate. Reaction R00024.
2. 3-Phospho-D-glycerate <=> 3-Phospho-D-glyceroyl phosphate. ATP + 3-Phospho-D-glycerate <=> ADP + 3-Phospho-D-glyceroyl phosphate (R01512, EC 2.7.2.3). Catalysed by phosphoglycerate kinase: pgk (C5610_11545).
3. 3-Phospho-D-glyceroyl phosphate <=> D-Glyceraldehyde 3-phosphate. D-Glyceraldehyde 3-phosphate + Orthophosphate + NAD+ <=> 3-Phospho-D-glyceroyl phosphate + NADH + H+ (R01061, EC 1.2.1.12). Catalysed by glyceraldehyde 3-phosphate dehydrogenase (phosphorylating): C5610_06080, gap (C5610_07000).
4. D-Glyceraldehyde 3-phosphate <=> Glycerone phosphate (R01015, EC 5.3.1.1). Catalysed by triosephosphate isomerase (TIM): C5610_04005.
5. D-Glyceraldehyde 3-phosphate + Glycerone phosphate <=> D-Fructose 1,6-bisphosphate. D-Fructose 1,6-bisphosphate <=> Glycerone phosphate + D-Glyceraldehyde 3-phosphate (R01068, EC 4.1.2.13). Catalysed by fructose-bisphosphate aldolase, class II: C5610_11540.
6. D-Fructose 1,6-bisphosphate <=> D-Fructose 6-phosphate. D-Fructose 1,6-bisphosphate + H2O <=> D-Fructose 6-phosphate + Orthophosphate (R00762, EC 3.1.3.11). Catalysed by fructose-1,6-bisphosphatase I: C5610_11795.
7. D-Fructose 6-phosphate + D-Glyceraldehyde 3-phosphate <=> D-Erythrose 4-phosphate + D-Xylulose 5-phosphate (R01067, EC 2.2.1.1). Catalysed by transketolase: tkt (C5610_11555).
8. D-Erythrose 4-phosphate + Glycerone phosphate <=> Sedoheptulose 1,7-bisphosphate. Sedoheptulose 1,7-bisphosphate <=> Glycerone phosphate + D-Erythrose 4-phosphate (R01829, EC 4.1.2.13). Catalysed by fructose-bisphosphate aldolase, class II: C5610_11540.
9. From the product of step 7: D-Erythrose 4-phosphate + D-Fructose 6-phosphate <=> Sedoheptulose 7-phosphate + D-Glyceraldehyde 3-phosphate. Reaction R08575.
10. From the product of step 8: Sedoheptulose 1,7-bisphosphate <=> Sedoheptulose 7-phosphate. Reaction R01845.
11. Sedoheptulose 7-phosphate + D-Glyceraldehyde 3-phosphate <=> D-Ribose 5-phosphate + D-Xylulose 5-phosphate (R01641, EC 2.2.1.1). Catalysed by transketolase: tkt.
12. D-Ribose 5-phosphate <=> D-Ribulose 5-phosphate (R01056, EC 5.3.1.6). Catalysed by ribose 5-phosphate isomerase A: C5610_10935.
13. From the product of step 11: D-Xylulose 5-phosphate <=> D-Ribulose 5-phosphate. D-Ribulose 5-phosphate <=> D-Xylulose 5-phosphate (R01529, EC 5.1.3.1). Catalysed by ribulose-phosphate 3-epimerase: C5610_12125.
14. D-Ribulose 5-phosphate <=> D-Ribulose 1,5-bisphosphate. ATP + D-Ribulose 5-phosphate <=> ADP + D-Ribulose 1,5-bisphosphate (R01523, EC 2.7.1.19). Catalysed by phosphoribulokinase: C5610_12075.

Pentose phosphate pathway (Pentose phosphate cycle) (module M00004, partly present):
1. beta-D-Glucose 6-phosphate <=> D-Glucono-1,5-lactone 6-phosphate. Reaction R02736 (zwf), as in step 1 of module M00008. Alternatively: beta-D-Glucose 6-phosphate + NAD+ <=> D-Glucono-1,5-lactone 6-phosphate + NADH + H+ (R10907, EC 1.1.1.363). Catalysed by glucose-6-phosphate 1-dehydrogenase: zwf.
2. D-Glucono-1,5-lactone 6-phosphate <=> 6-Phospho-D-gluconate. Reaction R02035 (pgl), as in step 2 of module M00008.
3. 6-Phospho-D-gluconate <=> D-Ribulose 5-phosphate. Reaction R01528 or R10221.
4. D-Ribulose 5-phosphate <=> D-Xylulose 5-phosphate. Reaction R01529 (C5610_12125), as in step 13 of module M00165.
5. From the product of step 3: D-Ribulose 5-phosphate <=> D-Ribose 5-phosphate. Reaction R01056 (C5610_10935), as in step 12 of module M00165.
6. D-Ribose 5-phosphate + D-Xylulose 5-phosphate <=> Sedoheptulose 7-phosphate + D-Glyceraldehyde 3-phosphate. Reaction R01641 (tkt), as in step 11 of module M00165.
7. Sedoheptulose 7-phosphate + D-Glyceraldehyde 3-phosphate <=> D-Erythrose 4-phosphate + D-Fructose 6-phosphate. Reaction R08575.
8. D-Erythrose 4-phosphate + D-Xylulose 5-phosphate <=> D-Fructose 6-phosphate + D-Glyceraldehyde 3-phosphate. Reaction R01067 (tkt), as in step 7 of module M00165.
9. D-Fructose 6-phosphate <=> alpha-D-Glucose 6-phosphate. alpha-D-Glucose 6-phosphate <=> D-Fructose 6-phosphate (R13199, EC 5.3.1.9). Catalysed by glucose-6-phosphate isomerase: C5610_02545.
10. alpha-D-Glucose 6-phosphate <=> beta-D-Glucose 6-phosphate (R02739, EC 5.3.1.9). Catalysed by glucose-6-phosphate isomerase: C5610_02545.

Reductive citrate cycle (Arnon-Buchanan cycle) (module M00173, partly present):
1. Acetyl-CoA <=> Pyruvate. Reaction R01196 or R10866.
2. Pyruvate <=> Phosphoenolpyruvate. ATP + Pyruvate + H2O <=> AMP + Phosphoenolpyruvate + Orthophosphate (R00199, EC 2.7.9.2). Catalysed by pyruvate, water dikinase: C5610_06320.
3. Phosphoenolpyruvate <=> Oxaloacetate. Reaction R00345.
4. Oxaloacetate <=> (S)-Malate. Reaction R00342 (C5610_01940), as in step 8 of module M00982.
5. (S)-Malate <=> Fumarate. Reaction R01082 (C5610_08455, aspA), as in step 7 of module M00982.
6. Fumarate <=> Succinate. Reaction R02164 (C5610_07515, sdhB, sdhC, sdhD), as in step 6 of module M00982.
7. Succinate <=> Succinyl-CoA. ATP + Succinate + CoA <=> ADP + Orthophosphate + Succinyl-CoA (R00405, EC 6.2.1.5). Catalysed by succinyl-CoA synthetase alpha subunit: C5610_07490; succinyl-CoA synthetase beta subunit: C5610_07495.
8. Succinyl-CoA <=> 2-Oxoglutarate. Reaction R01197.
9. 2-Oxoglutarate <=> Isocitrate. Isocitrate + NADP+ <=> 2-Oxoglutarate + CO2 + NADPH + H+ (R00267, EC 1.1.1.42). Catalysed by isocitrate dehydrogenase: C5610_07130.
10. Isocitrate <=> cis-Aconitate. Isocitrate <=> cis-Aconitate + H2O (R01900, EC 4.2.1.3). Catalysed by aconitate hydratase: acnA; aconitate hydratase 2 / 2-methylisocitrate dehydratase: acnB.
11. cis-Aconitate <=> Citrate. Citrate <=> cis-Aconitate + H2O (R01325, EC 4.2.1.3). Catalysed by aconitate hydratase: acnA; aconitate hydratase 2 / 2-methylisocitrate dehydratase: acnB.
12. Citrate <=> (3S)-Citryl-CoA. Reaction R01322.
13. (3S)-Citryl-CoA <=> Oxaloacetate + Acetyl-CoA. Reaction R00354.

Denitrification, nitrate => nitrogen (module M00529, partly present):
1. Nitrate <=> Nitrite. Nitrite + Acceptor + H2O <=> Nitrate + Reduced acceptor (R00798, EC 1.7.99.-). Catalysed by nitrate reductase / nitrite oxidoreductase, alpha subunit: C5610_00550; nitrate reductase / nitrite oxidoreductase, beta subunit: narH (C5610_00555); nitrate reductase gamma subunit: narI (C5610_00565).
2. Nitrite <=> Nitric oxide. Nitric oxide + H2O + Ferricytochrome c <=> Nitrite + Ferrocytochrome c + H+ (R00783, EC 1.7.2.1). Catalysed by nitrite reductase (NO-forming): C5610_03350. Alternatively: Nitric oxide + H2O + Oxidized azurin <=> Nitrite + Reduced azurin + H+ (R00785, EC 1.7.2.1). Catalysed by nitrite reductase (NO-forming): C5610_03350.
3. Nitric oxide <=> Nitrous oxide. 2 Nitric oxide + 2 Ferrocytochrome c + 2 H+ <=> Nitrous oxide + 2 Ferricytochrome c + H2O (R00294, EC 1.7.2.5). Catalysed by nitric oxide reductase subunit B: C5610_00590.
4. Nitrous oxide <=> Nitrogen. Reaction R02804.

Dimethylsulfoniopropionate (DMSP) degradation, demethylation pathway, DMSP => methanethiol (module M00990, partly present):
1. S,S-Dimethyl-beta-propiothetin <=> 3-(Methylthio)propanoate. Reaction R10333.
2. 3-(Methylthio)propanoate <=> 3-(Methylthio)propanoyl-CoA. ATP + 3-(Methylthio)propanoate + CoA <=> AMP + Diphosphate + 3-(Methylthio)propanoyl-CoA (R10820, EC 6.2.1.44). Catalysed by 3-(methylthio)propionyl---CoA ligase: C5610_11175.
3. 3-(Methylthio)propanoyl-CoA <=> 3-(Methylthio)acryloyl-CoA. 3-(Methylthio)propanoyl-CoA + Acceptor <=> 3-(Methylthio)acryloyl-CoA + Reduced acceptor (R11130, EC 1.3.99.41). Catalysed by 3-(methylsulfanyl)propanoyl-CoA dehydrogenase: C5610_09795.
4. 3-(Methylthio)acryloyl-CoA <=> Methanethiol + Acetaldehyde. Reaction R10936.

Further reactions:
- Acetyl-CoA <=> Malonyl-CoA. ATP + Acetyl-CoA + HCO3- <=> ADP + Orthophosphate + Malonyl-CoA (R00742, EC 6.4.1.2). Catalysed by acetyl-CoA carboxylase, biotin carboxylase subunit: accC (C5610_11940); acetyl-CoA carboxylase carboxyl transferase subunit alpha: C5610_08360; acetyl-CoA carboxylase carboxyl transferase subunit beta: C5610_03715; acetyl-CoA carboxylase biotin carboxyl carrier protein: C5610_11935.
- 3-Hydroxypropionyl-CoA <=> Propenoyl-CoA. 3-Hydroxypropionyl-CoA <=> Propenoyl-CoA + H2O (R03045, EC 4.2.1.17). Catalysed by 3-hydroxyacyl-CoA dehydrogenase / enoyl-CoA hydratase / 3-hydroxybutyryl-CoA epimerase: C5610_03885; 3-hydroxyacyl-CoA dehydrogenase / enoyl-CoA hydratase / 3-hydroxybutyryl-CoA epimerase / enoyl-CoA isomerase: C5610_00055.
- Crotonoyl-CoA <=> (S)-3-Hydroxybutanoyl-CoA. (S)-3-Hydroxybutanoyl-CoA <=> Crotonoyl-CoA + H2O (R03026, EC 4.2.1.17). Catalysed by 3-hydroxyacyl-CoA dehydrogenase / enoyl-CoA hydratase / 3-hydroxybutyryl-CoA epimerase: C5610_03885; 3-hydroxyacyl-CoA dehydrogenase / enoyl-CoA hydratase / 3-hydroxybutyryl-CoA epimerase / enoyl-CoA isomerase: C5610_00055.
- (S)-3-Hydroxybutanoyl-CoA <=> Acetoacetyl-CoA. (S)-3-Hydroxybutanoyl-CoA + NAD+ <=> Acetoacetyl-CoA + NADH + H+ (R01975, EC 1.1.1.35). Catalysed by 3-hydroxyacyl-CoA dehydrogenase / enoyl-CoA hydratase / 3-hydroxybutyryl-CoA epimerase: C5610_03885; 3-hydroxyacyl-CoA dehydrogenase / enoyl-CoA hydratase / 3-hydroxybutyryl-CoA epimerase / enoyl-CoA isomerase: C5610_00055.
- Acetoacetyl-CoA <=> Acetyl-CoA. 2 Acetyl-CoA <=> CoA + Acetoacetyl-CoA (R00238, EC 2.3.1.16, 2.3.1.9). Catalysed by acetyl-CoA C-acetyltransferase: C5610_04550; acetyl-CoA acyltransferase: C5610_00050, C5610_03880.
- Oxaloacetate + Acetyl-CoA <=> Citrate. Citrate + CoA <=> Acetyl-CoA + H2O + Oxaloacetate (R00351, EC 2.3.3.1, 2.3.3.5). Catalysed by citrate synthase: gltA (C5610_07530); 2-methylcitrate synthase: C5610_07095.
- Isocitrate <=> Oxalosuccinate. Isocitrate + NADP+ <=> Oxalosuccinate + NADPH + H+ (R01899, EC 1.1.1.42). Catalysed by isocitrate dehydrogenase: C5610_07130.
- Oxalosuccinate <=> 2-Oxoglutarate. Oxalosuccinate <=> 2-Oxoglutarate + CO2 (R00268, EC 1.1.1.42). Catalysed by isocitrate dehydrogenase: C5610_07130.
- 2-Oxoglutarate <=> L-Glutamate. L-Glutamate + NADP+ + H2O <=> 2-Oxoglutarate + Ammonia + NADPH + H+ (R00248, EC 1.4.1.13, 1.4.1.4). Catalysed by glutamate dehydrogenase (NADP+): C5610_11345; glutamate synthase (NADPH) large chain: C5610_03360; glutamate synthase (NADPH) small chain: C5610_03365.
- 5-Oxopentanoate <=> Glutarate. 5-Oxopentanoate + NAD+ + H2O <=> Glutarate + NADH + H+ (R02401, EC 1.2.1.20). Catalysed by succinate-semialdehyde dehydrogenase / glutarate-semialdehyde dehydrogenase: C5610_09945.
- Glutaryl-CoA <=> Crotonoyl-CoA. Glutaryl-CoA + Electron-transferring flavoprotein <=> Crotonoyl-CoA + Reduced electron-transferring flavoprotein + CO2 (R02488, EC 1.3.8.6). Catalysed by glutaryl-CoA dehydrogenase: C5610_00465.
- L-Lysine <=> D-Lysine (R00460, EC 5.1.1.10). Catalysed by amino-acid racemase: C5610_05450.
- Glycine <=> L-Serine. 5,10-Methylenetetrahydrofolate + Glycine + H2O <=> Tetrahydrofolate + L-Serine (R00945, EC 2.1.2.1). Catalysed by glycine hydroxymethyltransferase: glyA (C5610_09265).
- Hydroxypyruvate <=> D-Glycerate. D-Glycerate + NAD+ <=> Hydroxypyruvate + NADH + H+ (R01388, EC 1.1.1.29). Catalysed by glycerate dehydrogenase: C5610_07840.
- 2-Phospho-D-glycerate <=> Phosphoenolpyruvate. 2-Phospho-D-glycerate <=> Phosphoenolpyruvate + H2O (R00658, EC 4.2.1.11). Catalysed by enolase 1/2/3: C5610_05010.
- 5-Carboxy-2-pentenoyl-CoA <=> (3S)-3-Hydroxyadipyl-CoA. 5-Carboxy-2-pentenoyl-CoA + H2O <=> (3S)-3-Hydroxyadipyl-CoA (R06942, EC 4.2.1.17). Catalysed by 3-hydroxyacyl-CoA dehydrogenase / enoyl-CoA hydratase / 3-hydroxybutyryl-CoA epimerase: C5610_03885; 3-hydroxyacyl-CoA dehydrogenase / enoyl-CoA hydratase / 3-hydroxybutyryl-CoA epimerase / enoyl-CoA isomerase: C5610_00055.
- (3S)-3-Hydroxyadipyl-CoA <=> 3-Oxoadipyl-CoA. (3S)-3-Hydroxyadipyl-CoA + NAD+ <=> 3-Oxoadipyl-CoA + NADH + H+ (R06941, EC 1.1.1.35). Catalysed by 3-hydroxyacyl-CoA dehydrogenase / enoyl-CoA hydratase / 3-hydroxybutyryl-CoA epimerase: C5610_03885; 3-hydroxyacyl-CoA dehydrogenase / enoyl-CoA hydratase / 3-hydroxybutyryl-CoA epimerase / enoyl-CoA isomerase: C5610_00055.
- 3-Oxoadipyl-CoA <=> Succinyl-CoA. Succinyl-CoA + Acetyl-CoA <=> CoA + 3-Oxoadipyl-CoA (R00829, EC 2.3.1.16). Catalysed by acetyl-CoA acyltransferase: C5610_00050, C5610_03880.
- Acetate <=> Acetyl-CoA. ATP + Acetate + CoA <=> AMP + Diphosphate + Acetyl-CoA (R00235, EC 6.2.1.1). Catalysed by acetyl-CoA synthetase: acs (C5610_02675).
- 10-Formyltetrahydrofolate <=> 5,10-Methenyltetrahydrofolate. 5,10-Methenyltetrahydrofolate + H2O <=> 10-Formyltetrahydrofolate + H+ (R01655, EC 3.5.4.9). Catalysed by methylenetetrahydrofolate dehydrogenase (NADP+) / methenyltetrahydrofolate cyclohydrolase: C5610_03790.
- 5,10-Methenyltetrahydrofolate <=> 5,10-Methylenetetrahydrofolate. 5,10-Methylenetetrahydrofolate + NADP+ <=> 5,10-Methenyltetrahydrofolate + NADPH (R01220, EC 1.5.1.5). Catalysed by methylenetetrahydrofolate dehydrogenase (NADP+) / methenyltetrahydrofolate cyclohydrolase: C5610_03790.
- (2R)-3-Sulfolactate <=> 3-Sulfopyruvate. (2R)-3-Sulfolactate + NAD+ <=> 3-Sulfopyruvate + NADH + H+ (R07136, EC 1.1.1.37). Catalysed by malate dehydrogenase: C5610_01940.
- L-Aspartate <=> 4-Phospho-L-aspartate. ATP + L-Aspartate <=> ADP + 4-Phospho-L-aspartate (R00480, EC 2.7.2.4). Catalysed by aspartate kinase: C5610_07175; bifunctional aspartokinase / homoserine dehydrogenase 2: C5610_12925.
- 4-Phospho-L-aspartate <=> L-Aspartate 4-semialdehyde. L-Aspartate 4-semialdehyde + Orthophosphate + NADP+ <=> 4-Phospho-L-aspartate + NADPH + H+ (R02291, EC 1.2.1.11). Catalysed by aspartate-semialdehyde dehydrogenase: C5610_03700.
- 3-Oxopropanoate <=> Acetyl-CoA. 3-Oxopropanoate + CoA + NAD+ <=> Acetyl-CoA + CO2 + NADH + H+ (R00705, EC 1.2.1.18, 1.2.1.27). Catalysed by malonate-semialdehyde dehydrogenase (acetylating) / methylmalonate-semialdehyde dehydrogenase: mmsA (C5610_04560).
- 3-Oxopropanoate <=> Acetyl-CoA. 3-Oxopropanoate + CoA + NADP+ <=> Acetyl-CoA + CO2 + NADPH + H+ (R00706, EC 1.2.1.18). Catalysed by malonate-semialdehyde dehydrogenase (acetylating) / methylmalonate-semialdehyde dehydrogenase: mmsA.
- D-Fructose 6-phosphate <=> D-Fructose 1,6-bisphosphate. ATP + D-Fructose 6-phosphate <=> ADP + D-Fructose 1,6-bisphosphate (R00756, EC 2.7.1.11). Catalysed by 6-phosphofructokinase 1: C5610_10205.
- Oxaloacetate <=> Phosphoenolpyruvate. ATP + Oxaloacetate <=> ADP + Phosphoenolpyruvate + CO2 (R00341, EC 4.1.1.49). Catalysed by phosphoenolpyruvate carboxykinase (ATP): pckA (C5610_01035).
- (S)-Malate <=> Pyruvate + CO2. (S)-Malate + NADP+ <=> Pyruvate + CO2 + NADPH + H+ (R00216, EC 1.1.1.40). Catalysed by malate dehydrogenase (oxaloacetate-decarboxylating)(NADP+): C5610_12915.
- Sulfate <=> Adenylyl sulfate. ATP + Sulfate <=> Diphosphate + Adenylyl sulfate (R00529, EC 2.7.7.4). Catalysed by sulfate adenylyltransferase subunit 1: C5610_02560; sulfate adenylyltransferase subunit 2: C5610_02555.
- Adenylyl sulfate <=> 3'-Phosphoadenylyl sulfate. ATP + Adenylyl sulfate <=> ADP + 3'-Phosphoadenylyl sulfate (R00509, EC 2.7.1.25). Catalysed by adenylylsulfate kinase: cysC (C5610_02565).
- Nitrate <=> Nitrite. Nitrate + Hydroquinone <=> Nitrite + Quinone + H2O (R09497, EC 1.7.5.1). Catalysed by nitrate reductase / nitrite oxidoreductase, alpha subunit: C5610_00550; nitrate reductase / nitrite oxidoreductase, beta subunit: narH; nitrate reductase gamma subunit: narI.
